Transport in Methanosarcina barkeri str. Fusaro
Subsystem of Methanosarcina_barkeri_str._fusaro_SEED_model (yw595/SEED), a genome-scale metabolic model of Methanosarcina barkeri str. Fusaro. It holds 72 reactions and 92 genes.
The model file names no subsystems; reactions are grouped by the subsystem or pathway that their identifiers have in BiGG, VMH, KEGG or MetaCyc, so a group may be only a fragment of its pathway.

1. L-methionine S-oxide transport via ABC system
   H2O [cytosol] + ATP [cytosol] + L-Methionine S-oxide [extracellular] -> ADP [cytosol] + Phosphate [cytosol] + H+ [cytosol] + L-Methionine S-oxide [cytosol]
   Genes: peg.884

2. Butyro-betaine ABC transport
   H2O [cytosol] + ATP [cytosol] + Butyro-betaine [extracellular] -> ADP [cytosol] + Phosphate [cytosol] + H+ [cytosol] + Butyro-betaine [cytosol]
   Genes: peg.2493 and peg.2495

3. arsenobetaine transport in via ABC system
   H2O [cytosol] + ATP [cytosol] + ARSENOBETAINE [extracellular] -> ADP [cytosol] + Phosphate [cytosol] + H+ [cytosol] + ARSENOBETAINE [cytosol]
   Genes: peg.2493 and peg.2495

4. Ammonia transport via diffusion
   NH3 [extracellular] <-> NH3 [cytosol]
   Genes: (peg.179 and peg.180) or (peg.3248)

5. Dipeptide transport via ABC system (met-ala), EC 3.A.1.5.-
   H2O [cytosol] + ATP [cytosol] + met-L-ala-L [extracellular] -> ADP [cytosol] + Phosphate [cytosol] + H+ [cytosol] + met-L-ala-L [cytosol]
   Genes: (peg.1285 and peg.1286 and peg.1287 and peg.1288 and peg.1289) or (peg.1345 and peg.1346 and peg.1347 and peg.1348 and peg.1349) or (peg.1919 and peg.1920 and peg.1921 and peg.1922 and peg.1923) or (peg.2570 and peg.2572 and peg.2573 and peg.2575) or (peg.3125 and peg.3255 and peg.3256 and peg.3257 and peg.3259 and peg.3260) or (peg.3150 and peg.3151 and peg.3152 and peg.3153 and peg.3154) or (peg.3418 and peg.3419 and peg.3420 and peg.3421 and peg.3422) or (peg.486 and peg.551 and peg.552 and peg.553 and peg.554) or (peg.647 and peg.649 and peg.650) or (peg.857 and peg.858 and peg.859 and peg.860)

6. Dipeptide transport via ABC system (gly-asp), EC 3.6.3.23
   H2O [cytosol] + ATP [cytosol] + gly-asp-L [extracellular] -> ADP [cytosol] + Phosphate [cytosol] + H+ [cytosol] + gly-asp-L [cytosol]
   Genes: (peg.1285 and peg.1286 and peg.1287 and peg.1288 and peg.1289) or (peg.1345 and peg.1346 and peg.1347 and peg.1348 and peg.1349) or (peg.1919 and peg.1920 and peg.1921 and peg.1922 and peg.1923) or (peg.2570 and peg.2572 and peg.2573 and peg.2575) or (peg.3125 and peg.3255 and peg.3256 and peg.3257 and peg.3259 and peg.3260) or (peg.3150 and peg.3151 and peg.3152 and peg.3153 and peg.3154) or (peg.3418 and peg.3419 and peg.3420 and peg.3421 and peg.3422) or (peg.486 and peg.551 and peg.552 and peg.553 and peg.554) or (peg.647 and peg.649 and peg.650) or (peg.857 and peg.858 and peg.859 and peg.860)

7. Mercury (Hg+2) ABC transporter
   H2O [cytosol] + ATP [cytosol] + Hg2+ [cytosol] -> ADP [cytosol] + Phosphate [cytosol] + H+ [cytosol] + Hg2+ [extracellular]
   Genes: (peg.258) or (peg.2821)

8. Dipeptide transport via ABC system (ala-leu), EC 3.6.3.23, 3.A.1.5.-
   H2O [cytosol] + ATP [cytosol] + Ala-Leu [extracellular] -> ADP [cytosol] + Phosphate [cytosol] + H+ [cytosol] + Ala-Leu [cytosol]
   Genes: (peg.1285 and peg.1286 and peg.1287 and peg.1288 and peg.1289) or (peg.1345 and peg.1346 and peg.1347 and peg.1348 and peg.1349) or (peg.1919 and peg.1920 and peg.1921 and peg.1922 and peg.1923) or (peg.2570 and peg.2572 and peg.2573 and peg.2575) or (peg.3125 and peg.3255 and peg.3256 and peg.3257 and peg.3259 and peg.3260) or (peg.3150 and peg.3151 and peg.3152 and peg.3153 and peg.3154) or (peg.3418 and peg.3419 and peg.3420 and peg.3421 and peg.3422) or (peg.486 and peg.551 and peg.552 and peg.553 and peg.554) or (peg.647 and peg.649 and peg.650) or (peg.857 and peg.858 and peg.859 and peg.860)

9. sulfate transport in via proton symport, EC 2.A.53.-.-
   Sulfate [extracellular] + H+ [extracellular] <-> Sulfate [cytosol] + H+ [cytosol]
   Genes: peg.3011

10. Betaine-ABC transport, EC 3.A.1.12.-
   H2O [cytosol] + ATP [cytosol] + BET [extracellular] -> ADP [cytosol] + Phosphate [cytosol] + H+ [cytosol] + BET [cytosol]
   Genes: peg.2493 and peg.2495

11. magnesium transport in/out via permease (no H+), EC 1.A.35.-.-
   Mg_Mg [extracellular] -> Mg_Mg [cytosol]
   Genes: peg.2531

12. Gly-Cys ABC transporters, EC 3.A.1.5.-
   H2O [cytosol] + ATP [cytosol] + Gly-Cys [extracellular] -> ADP [cytosol] + Phosphate [cytosol] + Gly-Cys [cytosol]
   Genes: (peg.1285 and peg.1286 and peg.1287 and peg.1288 and peg.1289) or (peg.1345 and peg.1346 and peg.1347 and peg.1348 and peg.1349) or (peg.1919 and peg.1920 and peg.1921 and peg.1922 and peg.1923) or (peg.2570 and peg.2572 and peg.2573 and peg.2575) or (peg.3125 and peg.3255 and peg.3256 and peg.3257 and peg.3259 and peg.3260) or (peg.3150 and peg.3151 and peg.3152 and peg.3153 and peg.3154) or (peg.3418 and peg.3419 and peg.3420 and peg.3421 and peg.3422) or (peg.486 and peg.551 and peg.552 and peg.553 and peg.554) or (peg.647 and peg.649 and peg.650) or (peg.857 and peg.858 and peg.859 and peg.860)

13. L-methionine R-oxide transport via ABC system
   H2O [cytosol] + ATP [cytosol] + L-methionine R-oxide [extracellular] -> ADP [cytosol] + Phosphate [cytosol] + H+ [cytosol] + L-methionine R-oxide [cytosol]
   Genes: peg.884

14. L-lactate reversible transport via proton symport
   H+ [extracellular] + L-Lactate [extracellular] <-> H+ [cytosol] + L-Lactate [cytosol]
   Genes: peg.2301

15. Dipeptide transport via ABC system (ala-gly), EC 3.6.3.23, 3.A.1.5.-
   H2O [cytosol] + ATP [cytosol] + L-alanylglycine [extracellular] -> ADP [cytosol] + Phosphate [cytosol] + H+ [cytosol] + L-alanylglycine [cytosol]
   Genes: (peg.1285 and peg.1286 and peg.1287 and peg.1288 and peg.1289) or (peg.1345 and peg.1346 and peg.1347 and peg.1348 and peg.1349) or (peg.1919 and peg.1920 and peg.1921 and peg.1922 and peg.1923) or (peg.2570 and peg.2572 and peg.2573 and peg.2575) or (peg.3125 and peg.3255 and peg.3256 and peg.3257 and peg.3259 and peg.3260) or (peg.3150 and peg.3151 and peg.3152 and peg.3153 and peg.3154) or (peg.3418 and peg.3419 and peg.3420 and peg.3421 and peg.3422) or (peg.486 and peg.551 and peg.552 and peg.553 and peg.554) or (peg.647 and peg.649 and peg.650) or (peg.857 and peg.858 and peg.859 and peg.860)

16. Vitamin ABC transport
   H2O [cytosol] + ATP [cytosol] + Vitamin B12 [extracellular] -> ADP [cytosol] + Phosphate [cytosol] + H+ [cytosol] + Vitamin B12 [cytosol]
   Genes: (peg.1184 and peg.2662) or (peg.1962 and peg.2662)

17. Cob(1)alamin transport via ABC system, EC 3.6.3.33
   H2O [cytosol] + ATP [cytosol] + Cbl [extracellular] -> ADP [cytosol] + Phosphate [cytosol] + H+ [cytosol] + Cbl [cytosol]
   Genes: (peg.1184 and peg.2662) or (peg.1962 and peg.2662)

18. cytochrome oxidase bo3 (ubiquinol-8: 2.5 protons)
   0.5 O2 [cytosol] + 2.5 H+ [cytosol] + Ubiquinol-8 [cytosol] -> H2O [cytosol] + 2.5 H+ [extracellular] + Ubiquinone-8 [cytosol]
   Genes: peg.107 and peg.108

19. L-tryptophan transport in via proton symport, EC 2.A.3.1.-
   L-Tryptophan [extracellular] + H+ [extracellular] <-> L-Tryptophan [cytosol] + H+ [cytosol]
   Genes: peg.1746 and peg.1747

20. Fe(III)dicitrate-ABC transport, EC 3.6.3.34, 7.2.2.r
   H2O [cytosol] + ATP [cytosol] + Fe(III)dicitrate [extracellular] -> ADP [cytosol] + Phosphate [cytosol] + H+ [cytosol] + Fe(III)dicitrate [cytosol]
   Genes: (peg.1513) or (peg.2663) or (peg.644)

21. Orthophosphate-ABC transport, EC 3.6.3.27, 3.A.1.7.-, 7.3.2.1
   H2O [cytosol] + ATP [cytosol] + Phosphate [extracellular] <-> ADP [cytosol] + 2 Phosphate [cytosol] + H+ [cytosol]
   Genes: peg.2440 and peg.2441 and peg.2442 and peg.2443

22. iron (II) transport via ABC system
   H2O [cytosol] + ATP [cytosol] + Fe2+ [extracellular] -> ADP [cytosol] + Phosphate [cytosol] + H+ [cytosol] + Fe2+ [cytosol]
   Genes: (peg.1433) or (peg.773)

23. Proton sodium antiport
   H+ [cytosol] + Na+_Na [extracellular] <-> H+ [extracellular] + Na+_Na [cytosol]
   Genes: peg.2923

24. Na+:proline symport
   L-Proline [extracellular] + Na+_Na [extracellular] <-> L-Proline [cytosol] + Na+_Na [cytosol]
   Genes: peg.3512

25. Pantothenate sodium symporter
   PAN [extracellular] + Na+_Na [extracellular] <-> PAN [cytosol] + Na+_Na [cytosol]
   Genes: GAPFILLING

26. Dipeptide transport via ABC system (gly-met), EC 3.6.3.23, 3.A.1.5.-
   H2O [cytosol] + ATP [cytosol] + Gly-Met [extracellular] -> ADP [cytosol] + Phosphate [cytosol] + H+ [cytosol] + Gly-Met [cytosol]
   Genes: (peg.1285 and peg.1286 and peg.1287 and peg.1288 and peg.1289) or (peg.1345 and peg.1346 and peg.1347 and peg.1348 and peg.1349) or (peg.1919 and peg.1920 and peg.1921 and peg.1922 and peg.1923) or (peg.2570 and peg.2572 and peg.2573 and peg.2575) or (peg.3125 and peg.3255 and peg.3256 and peg.3257 and peg.3259 and peg.3260) or (peg.3150 and peg.3151 and peg.3152 and peg.3153 and peg.3154) or (peg.3418 and peg.3419 and peg.3420 and peg.3421 and peg.3422) or (peg.486 and peg.551 and peg.552 and peg.553 and peg.554) or (peg.647 and peg.649 and peg.650) or (peg.857 and peg.858 and peg.859 and peg.860)

27. Gly-Try ABC transporters, EC 3.A.1.5.-
   H2O [cytosol] + ATP [cytosol] + Gly-Tyr [extracellular] -> ADP [cytosol] + Phosphate [cytosol] + Gly-Tyr [cytosol]
   Genes: (peg.1285 and peg.1286 and peg.1287 and peg.1288 and peg.1289) or (peg.1345 and peg.1346 and peg.1347 and peg.1348 and peg.1349) or (peg.1919 and peg.1920 and peg.1921 and peg.1922 and peg.1923) or (peg.2570 and peg.2572 and peg.2573 and peg.2575) or (peg.3125 and peg.3255 and peg.3256 and peg.3257 and peg.3259 and peg.3260) or (peg.3150 and peg.3151 and peg.3152 and peg.3153 and peg.3154) or (peg.3418 and peg.3419 and peg.3420 and peg.3421 and peg.3422) or (peg.486 and peg.551 and peg.552 and peg.553 and peg.554) or (peg.647 and peg.649 and peg.650) or (peg.857 and peg.858 and peg.859 and peg.860)

28. NADH dehydrogenase (ubiquinone-8 & 3.5 protons), EC 1.6.5.3
   NADH [cytosol] + 4.5 H+ [cytosol] + Ubiquinone-8 [cytosol] <-> NAD [cytosol] + 3.5 H+ [extracellular] + Ubiquinol-8 [cytosol]
   Genes: peg.975

29. Dipeptide transport via ABC system (ala-his), EC 3.6.3.23, 3.A.1.5.-
   H2O [cytosol] + ATP [cytosol] + Ala-His [extracellular] -> ADP [cytosol] + Phosphate [cytosol] + H+ [cytosol] + Ala-His [cytosol]
   Genes: (peg.1285 and peg.1286 and peg.1287 and peg.1288 and peg.1289) or (peg.1345 and peg.1346 and peg.1347 and peg.1348 and peg.1349) or (peg.1919 and peg.1920 and peg.1921 and peg.1922 and peg.1923) or (peg.2570 and peg.2572 and peg.2573 and peg.2575) or (peg.3125 and peg.3255 and peg.3256 and peg.3257 and peg.3259 and peg.3260) or (peg.3150 and peg.3151 and peg.3152 and peg.3153 and peg.3154) or (peg.3418 and peg.3419 and peg.3420 and peg.3421 and peg.3422) or (peg.486 and peg.551 and peg.552 and peg.553 and peg.554) or (peg.647 and peg.649 and peg.650) or (peg.857 and peg.858 and peg.859 and peg.860)

30. chlorideion transport out via diffusion
   Cl- [extracellular] <-> Cl- [cytosol]
   Genes: peg.1887

31. Biotin ABC transporter
   H2O [cytosol] + ATP [cytosol] + BIOT [extracellular] -> ADP [cytosol] + Phosphate [cytosol] + H+ [cytosol] + BIOT [cytosol]
   Genes: peg.762

32. Dipeptide transport via ABC system (gly-glu)
   H2O [cytosol] + ATP [cytosol] + gly-glu-L [extracellular] -> ADP [cytosol] + Phosphate [cytosol] + H+ [cytosol] + gly-glu-L [cytosol]
   Genes: (peg.1285 and peg.1286 and peg.1287 and peg.1288 and peg.1289) or (peg.1345 and peg.1346 and peg.1347 and peg.1348 and peg.1349) or (peg.1919 and peg.1920 and peg.1921 and peg.1922 and peg.1923) or (peg.2570 and peg.2572 and peg.2573 and peg.2575) or (peg.3125 and peg.3255 and peg.3256 and peg.3257 and peg.3259 and peg.3260) or (peg.3150 and peg.3151 and peg.3152 and peg.3153 and peg.3154) or (peg.3418 and peg.3419 and peg.3420 and peg.3421 and peg.3422) or (peg.486 and peg.551 and peg.552 and peg.553 and peg.554) or (peg.647 and peg.649 and peg.650) or (peg.857 and peg.858 and peg.859 and peg.860)

33. Gly-Leu ABC transporters, EC 3.A.1.5.-
   H2O [cytosol] + ATP [cytosol] + Gly-Leu [extracellular] -> ADP [cytosol] + Phosphate [cytosol] + Gly-Leu [cytosol]
   Genes: (peg.1285 and peg.1286 and peg.1287 and peg.1288 and peg.1289) or (peg.1345 and peg.1346 and peg.1347 and peg.1348 and peg.1349) or (peg.1919 and peg.1920 and peg.1921 and peg.1922 and peg.1923) or (peg.2570 and peg.2572 and peg.2573 and peg.2575) or (peg.3125 and peg.3255 and peg.3256 and peg.3257 and peg.3259 and peg.3260) or (peg.3150 and peg.3151 and peg.3152 and peg.3153 and peg.3154) or (peg.3418 and peg.3419 and peg.3420 and peg.3421 and peg.3422) or (peg.486 and peg.551 and peg.552 and peg.553 and peg.554) or (peg.647 and peg.649 and peg.650) or (peg.857 and peg.858 and peg.859 and peg.860)

34. Lead (Pb+2) ABC transporter
   H2O [cytosol] + ATP [cytosol] + Pb [cytosol] -> ADP [cytosol] + Phosphate [cytosol] + H+ [cytosol] + Pb [extracellular]
   Genes: (peg.258) or (peg.2821)

35. cobalt transport in/out via permease (no H+)
   Co2+ [extracellular] -> Co2+ [cytosol]
   Genes: peg.2531

36. Dipeptide transport via ABC system (ala-asp), EC 3.6.3.23, 3.A.1.5.-
   H2O [cytosol] + ATP [cytosol] + ala-L-asp-L [extracellular] -> ADP [cytosol] + Phosphate [cytosol] + H+ [cytosol] + ala-L-asp-L [cytosol]
   Genes: (peg.1285 and peg.1286 and peg.1287 and peg.1288 and peg.1289) or (peg.1345 and peg.1346 and peg.1347 and peg.1348 and peg.1349) or (peg.1919 and peg.1920 and peg.1921 and peg.1922 and peg.1923) or (peg.2570 and peg.2572 and peg.2573 and peg.2575) or (peg.3125 and peg.3255 and peg.3256 and peg.3257 and peg.3259 and peg.3260) or (peg.3150 and peg.3151 and peg.3152 and peg.3153 and peg.3154) or (peg.3418 and peg.3419 and peg.3420 and peg.3421 and peg.3422) or (peg.486 and peg.551 and peg.552 and peg.553 and peg.554) or (peg.647 and peg.649 and peg.650) or (peg.857 and peg.858 and peg.859 and peg.860)

37. Zinc-ABC transport, EC 3.A.1.15.-, 7.2.2.s
   H2O [cytosol] + ATP [cytosol] + Zn2+ [extracellular] -> ADP [cytosol] + Phosphate [cytosol] + Zn2+ [cytosol] + H+ [cytosol]
   Genes: peg.1005 and peg.1006 and peg.1007

38. potassium transport out via proton antiport, EC 2.A.37.-.-
   H+ [extracellular] + K+ [cytosol] <-> H+ [cytosol] + K+ [extracellular]
   Genes: (peg.1997 and peg.1998) or (peg.2003 and peg.2004)

39. phosphate ABC transporter permease protein
   PPi [cytosol] + H+ [cytosol] -> PPi [extracellular] + H+ [extracellular]
   Genes: peg.2442

40. Dipeptide transport via ABC system (cgly), EC 3.6.3.23, 3.A.1.5.-
   H2O [cytosol] + ATP [cytosol] + Cys-Gly [extracellular] -> ADP [cytosol] + Phosphate [cytosol] + H+ [cytosol] + Cys-Gly [cytosol]
   Genes: (peg.1285 and peg.1286 and peg.1287 and peg.1288 and peg.1289) or (peg.1345 and peg.1346 and peg.1347 and peg.1348 and peg.1349) or (peg.1919 and peg.1920 and peg.1921 and peg.1922 and peg.1923) or (peg.2570 and peg.2572 and peg.2573 and peg.2575) or (peg.3125 and peg.3255 and peg.3256 and peg.3257 and peg.3259 and peg.3260) or (peg.3150 and peg.3151 and peg.3152 and peg.3153 and peg.3154) or (peg.3418 and peg.3419 and peg.3420 and peg.3421 and peg.3422) or (peg.486 and peg.551 and peg.552 and peg.553 and peg.554) or (peg.647 and peg.649 and peg.650) or (peg.857 and peg.858 and peg.859 and peg.860)

41. Gly-Phe ABC transporters, EC 3.A.1.5.-
   H2O [cytosol] + ATP [cytosol] + Gly-Phe [extracellular] -> ADP [cytosol] + Phosphate [cytosol] + Gly-Phe [cytosol]
   Genes: (peg.1285 and peg.1286 and peg.1287 and peg.1288 and peg.1289) or (peg.1345 and peg.1346 and peg.1347 and peg.1348 and peg.1349) or (peg.1919 and peg.1920 and peg.1921 and peg.1922 and peg.1923) or (peg.2570 and peg.2572 and peg.2573 and peg.2575) or (peg.3125 and peg.3255 and peg.3256 and peg.3257 and peg.3259 and peg.3260) or (peg.3150 and peg.3151 and peg.3152 and peg.3153 and peg.3154) or (peg.3418 and peg.3419 and peg.3420 and peg.3421 and peg.3422) or (peg.486 and peg.551 and peg.552 and peg.553 and peg.554) or (peg.647 and peg.649 and peg.650) or (peg.857 and peg.858 and peg.859 and peg.860)

42. NADH dehydrogenase (demethylmenaquinone-8 & 2.8 protons), EC 1.6.5.3
   NADH [cytosol] + 3.8 H+ [cytosol] + 2-Demethylmenaquinone 8 [cytosol] <-> NAD [cytosol] + 2.8 H+ [extracellular] + 2-Demethylmenaquinol 8 [cytosol]
   Genes: peg.975

43. Crotono-betaine ABC transport
   H2O [cytosol] + ATP [cytosol] + crotonobetaine [extracellular] -> ADP [cytosol] + Phosphate [cytosol] + H+ [cytosol] + crotonobetaine [cytosol]
   Genes: peg.2493 and peg.2495

44. Cobalamin uptake in via ABC transport, EC 3.6.3.33
   H2O [cytosol] + ATP [cytosol] + Vitamin B12r [extracellular] -> ADP [cytosol] + Phosphate [cytosol] + H+ [cytosol] + Vitamin B12r [cytosol]
   Genes: (peg.1184 and peg.2662) or (peg.1962 and peg.2662)

45. Dipeptide transport via ABC system (ala-thr), EC 3.A.1.5.-
   H2O [cytosol] + ATP [cytosol] + ala-L-Thr-L [extracellular] -> ADP [cytosol] + Phosphate [cytosol] + H+ [cytosol] + ala-L-Thr-L [cytosol]
   Genes: (peg.1285 and peg.1286 and peg.1287 and peg.1288 and peg.1289) or (peg.1345 and peg.1346 and peg.1347 and peg.1348 and peg.1349) or (peg.1919 and peg.1920 and peg.1921 and peg.1922 and peg.1923) or (peg.2570 and peg.2572 and peg.2573 and peg.2575) or (peg.3125 and peg.3255 and peg.3256 and peg.3257 and peg.3259 and peg.3260) or (peg.3150 and peg.3151 and peg.3152 and peg.3153 and peg.3154) or (peg.3418 and peg.3419 and peg.3420 and peg.3421 and peg.3422) or (peg.486 and peg.551 and peg.552 and peg.553 and peg.554) or (peg.647 and peg.649 and peg.650) or (peg.857 and peg.858 and peg.859 and peg.860)

46. D-Methionine-ABC transport, EC 7.4.2.j
   H2O [cytosol] + ATP [cytosol] + D-Methionine [extracellular] -> ADP [cytosol] + Phosphate [cytosol] + H+ [cytosol] + D-Methionine [cytosol]
   Genes: peg.884

47. Dipeptide transport via ABC system (ala-glu), EC 3.A.1.5.-
   H2O [cytosol] + ATP [cytosol] + ala-L-glu-L [extracellular] -> ADP [cytosol] + Phosphate [cytosol] + H+ [cytosol] + ala-L-glu-L [cytosol]
   Genes: (peg.1285 and peg.1286 and peg.1287 and peg.1288 and peg.1289) or (peg.1345 and peg.1346 and peg.1347 and peg.1348 and peg.1349) or (peg.1919 and peg.1920 and peg.1921 and peg.1922 and peg.1923) or (peg.2570 and peg.2572 and peg.2573 and peg.2575) or (peg.3125 and peg.3255 and peg.3256 and peg.3257 and peg.3259 and peg.3260) or (peg.3150 and peg.3151 and peg.3152 and peg.3153 and peg.3154) or (peg.3418 and peg.3419 and peg.3420 and peg.3421 and peg.3422) or (peg.486 and peg.551 and peg.552 and peg.553 and peg.554) or (peg.647 and peg.649 and peg.650) or (peg.857 and peg.858 and peg.859 and peg.860)

48. Dipeptide transport via ABC system (gly-gln), EC 3.6.3.23, 3.A.1.5.-
   H2O [cytosol] + ATP [cytosol] + Gly-Gln [extracellular] -> ADP [cytosol] + Phosphate [cytosol] + H+ [cytosol] + Gly-Gln [cytosol]
   Genes: (peg.1285 and peg.1286 and peg.1287 and peg.1288 and peg.1289) or (peg.1345 and peg.1346 and peg.1347 and peg.1348 and peg.1349) or (peg.1919 and peg.1920 and peg.1921 and peg.1922 and peg.1923) or (peg.2570 and peg.2572 and peg.2573 and peg.2575) or (peg.3125 and peg.3255 and peg.3256 and peg.3257 and peg.3259 and peg.3260) or (peg.3150 and peg.3151 and peg.3152 and peg.3153 and peg.3154) or (peg.3418 and peg.3419 and peg.3420 and peg.3421 and peg.3422) or (peg.486 and peg.551 and peg.552 and peg.553 and peg.554) or (peg.647 and peg.649 and peg.650) or (peg.857 and peg.858 and peg.859 and peg.860)

49. Dipeptide transport via ABC system (gly-pro-L), EC 3.A.1.5.-
   H2O [cytosol] + ATP [cytosol] + gly-pro-L [extracellular] -> ADP [cytosol] + Phosphate [cytosol] + H+ [cytosol] + gly-pro-L [cytosol]
   Genes: (peg.1285 and peg.1286 and peg.1287 and peg.1288 and peg.1289) or (peg.1345 and peg.1346 and peg.1347 and peg.1348 and peg.1349) or (peg.1919 and peg.1920 and peg.1921 and peg.1922 and peg.1923) or (peg.2570 and peg.2572 and peg.2573 and peg.2575) or (peg.3125 and peg.3255 and peg.3256 and peg.3257 and peg.3259 and peg.3260) or (peg.3150 and peg.3151 and peg.3152 and peg.3153 and peg.3154) or (peg.3418 and peg.3419 and peg.3420 and peg.3421 and peg.3422) or (peg.486 and peg.551 and peg.552 and peg.553 and peg.554) or (peg.647 and peg.649 and peg.650) or (peg.857 and peg.858 and peg.859 and peg.860)

50. L-Methionine ABC transport, EC 3.6.3.22
   H2O [cytosol] + ATP [cytosol] + L-Methionine [extracellular] -> ADP [cytosol] + Phosphate [cytosol] + L-Methionine [cytosol] + H+ [cytosol]
   Genes: peg.884

51. hydrogenase (ubiquinone-8: 2 protons), EC 1.18.99.1
   2 H+ [cytosol] + H2 [cytosol] + Ubiquinone-8 [cytosol] -> 2 H+ [extracellular] + Ubiquinol-8 [cytosol]
   Genes: peg.108

52. Dipeptide transport via ABC system (gly-asn), EC 3.A.1.5.-
   H2O [cytosol] + ATP [cytosol] + gly-asn-L [extracellular] -> ADP [cytosol] + Phosphate [cytosol] + H+ [cytosol] + gly-asn-L [cytosol]
   Genes: (peg.1285 and peg.1286 and peg.1287 and peg.1288 and peg.1289) or (peg.1345 and peg.1346 and peg.1347 and peg.1348 and peg.1349) or (peg.1919 and peg.1920 and peg.1921 and peg.1922 and peg.1923) or (peg.2570 and peg.2572 and peg.2573 and peg.2575) or (peg.3125 and peg.3255 and peg.3256 and peg.3257 and peg.3259 and peg.3260) or (peg.3150 and peg.3151 and peg.3152 and peg.3153 and peg.3154) or (peg.3418 and peg.3419 and peg.3420 and peg.3421 and peg.3422) or (peg.486 and peg.551 and peg.552 and peg.553 and peg.554) or (peg.647 and peg.649 and peg.650) or (peg.857 and peg.858 and peg.859 and peg.860)

53. PIt6, EC 2.A.20.-.-
   Phosphate [cytosol] + H+ [cytosol] -> Phosphate [extracellular] + H+ [extracellular]
   Genes: peg.2442

54. cadmium transport out via ABC system, EC 3.6.3.3, 3.6.3.46, 3.A.3.-.-
   H2O [cytosol] + ATP [cytosol] + Cd2+ [cytosol] -> ADP [cytosol] + Phosphate [cytosol] + H+ [cytosol] + Cd2+ [extracellular]
   Genes: (peg.258) or (peg.2821)

55. calcium transport in/out via proton antiporter, EC 2.A.19.-.-
   Ca2+ [cytosol] + H+ [extracellular] <-> Ca2+ [extracellular] + H+ [cytosol]
   Genes: peg.3404

56. Dipeptide transport via ABC system (ala-gln), EC 3.6.3.23, 3.A.1.5.-
   H2O [cytosol] + ATP [cytosol] + Ala-Gln [extracellular] -> ADP [cytosol] + Phosphate [cytosol] + H+ [cytosol] + Ala-Gln [cytosol]
   Genes: (peg.1285 and peg.1286 and peg.1287 and peg.1288 and peg.1289) or (peg.1345 and peg.1346 and peg.1347 and peg.1348 and peg.1349) or (peg.1919 and peg.1920 and peg.1921 and peg.1922 and peg.1923) or (peg.2570 and peg.2572 and peg.2573 and peg.2575) or (peg.3125 and peg.3255 and peg.3256 and peg.3257 and peg.3259 and peg.3260) or (peg.3150 and peg.3151 and peg.3152 and peg.3153 and peg.3154) or (peg.3418 and peg.3419 and peg.3420 and peg.3421 and peg.3422) or (peg.486 and peg.551 and peg.552 and peg.553 and peg.554) or (peg.647 and peg.649 and peg.650) or (peg.857 and peg.858 and peg.859 and peg.860)

57. H2Ot5
   H2O [cytosol] -> H2O [extracellular]
   Genes: none (spontaneous)

58. CO2 transport via diffusion
   CO2 [extracellular] <-> CO2 [cytosol]
   Genes: none (spontaneous)

59. O2 transport via diffusion
   O2 [extracellular] <-> O2 [cytosol]
   Genes: none (spontaneous)

60. Urea transport via facilitate diffusion
   Urea [extracellular] <-> Urea [cytosol]
   Genes: none (spontaneous)

61. magnesium transport via ABC system, EC 3.6.3.2, 7.2.2.m
   H2O [cytosol] + ATP [cytosol] + Mg_Mg [extracellular] -> ADP [cytosol] + Phosphate [cytosol] + H+ [cytosol] + Mg_Mg [cytosol]
   Genes: UNIVERSAL

62. Fe3+-ABC transport, EC 3.6.3.30, 7.2.2.e
   H2O [cytosol] + ATP [cytosol] + fe3 [extracellular] -> ADP [cytosol] + Phosphate [cytosol] + H+ [cytosol] + fe3 [cytosol]
   Genes: UNIVERSAL

63. Manganese-ABC transport, EC 3.6.3.35, 3.A.1.15.-, 7.2.2.c
   H2O [cytosol] + ATP [cytosol] + Mn2+ [extracellular] -> ADP [cytosol] + Phosphate [cytosol] + Mn2+ [cytosol] + H+ [cytosol]
   Genes: GAPFILLING

64. Spermidine-ABC transport, EC 3.6.3.31
   H2O [cytosol] + ATP [cytosol] + Spermidine [extracellular] -> ADP [cytosol] + Phosphate [cytosol] + H+ [cytosol] + Spermidine [cytosol]
   Genes: GAPFILLING

65. Octadecanoate transport via proton symport
   H+ [extracellular] + ocdca [extracellular] <-> H+ [cytosol] + ocdca [cytosol]
   Genes: GAPFILLING

66. Tetradecanoate transport via proton symport
   H+ [extracellular] + Myristic acid [extracellular] <-> H+ [cytosol] + Myristic acid [cytosol]
   Genes: GAPFILLING

67. NADH dehydrogenase (menaquinone-8 & 2 protons), EC 1.6.5.3
   NADH [cytosol] + 3 H+ [cytosol] + Menaquinone 8 [cytosol] <-> NAD [cytosol] + 2 H+ [extracellular] + Menaquinol 8 [cytosol]
   Genes: peg.975

68. cytochrome oxidase bd (menaquinol-8: 2 protons)
   0.5 O2 [cytosol] + 2 H+ [cytosol] + Menaquinol 8 [cytosol] -> H2O [cytosol] + 2 H+ [extracellular] + Menaquinone 8 [cytosol]
   Genes: peg.107 and peg.108

69. LYSt3r
   L-Lysine [cytosol] + H+ [extracellular] <-> L-Lysine [extracellular] + H+ [cytosol]
   Genes: (peg.1377) or (peg.3479)

70. L-lysine reversible transport via proton symport
   L-Lysine [extracellular] + H+ [extracellular] -> L-Lysine [cytosol] + H+ [cytosol]
   Genes: AUTOCOMPLETION

71. Copper transport via ABC system
   H2O [cytosol] + ATP [cytosol] + Cu2+ [extracellular] -> ADP [cytosol] + Phosphate [cytosol] + Cu2+ [cytosol] + H+ [cytosol]
   Genes: (peg.258) or (peg.2821)

72. Copper export via ATPase, EC 3.6.3.-, 3.6.3.4, 3.A.3.-.-
   H2O [cytosol] + ATP [cytosol] + Cu2+ [cytosol] -> ADP [cytosol] + Phosphate [cytosol] + Cu2+ [extracellular] + H+ [cytosol]
   Genes: (peg.258) or (peg.2821)